Ubiquinone and other terpenoid-quinone biosynthesis in Gardnerella vaginalis
Subsystem of 2702.94 (emmamglass/bacterialvaginosis_interactions), a genome-scale metabolic model of Gardnerella vaginalis. It holds 8 reactions and 6 genes.
The model file names no subsystems; reactions are grouped by the subsystem or pathway that their identifiers have in BiGG, VMH, KEGG or MetaCyc, so a group may be only a fragment of its pathway.
The model names genes by KEGG entries, such as stf:Ssal_02068. These are probably homologs, not this organism's own genes.

- 2-Polyprenyl-6-methoxy-1,4-benzoquinone + S-Adenosyl-L-methionine <=> 2-Polyprenyl-3-methyl-6-methoxy-1,4-benzoquinone + S-Adenosyl-homocysteine + H+ in the cytosol. R08774 (EC 2.1.1.201), encoded by stf:Ssal_02068.
- 2dmmq7 + S-Adenosyl-L-methionine <=> mql7 + S-Adenosyl-homocysteine + H+ in the cytosol. S-Adenosyl-L-Methione:Demethylmenaquinone Methyltransferase (EC 2.1.1.163), encoded by stf:Ssal_02068.
- Demethylmenaquinol + S-Adenosyl-L-methionine <=> Menaquinol + S-Adenosyl-homocysteine + H+ in the cytosol. S-adenosyl-L-methione:demethylmenaquinol methyltransferase (EC 2.1.1.163), encoded by stf:Ssal_02068.
- NADH + H+ + mql7 <=> NAD + Menaquinol in the cytosol. Nadh:Menaquinone Oxidoreductase (EC 1.6.5.2), encoded by rsp:RSP_3025.
- 2-Octaprenyl-6-methoxy-1,4-benzoquinone + S-Adenosyl-L-methionine => 2-Octaprenyl-3-methyl-6-methoxy-1,4-benzoquinone + S-Adenosyl-homocysteine + H+ in the cytosol. rxn03397_c (EC 2.1.1.201), encoded by stf:Ssal_02068.
- L-Tyrosine + 2-Oxoglutarate <=> p-hydroxyphenylpyruvate + L-Glutamate in the cytosol. Tyrosine Transaminase (EC 2.6.1.1, 2.6.1.5, 2.6.1.57), encoded by bgx:ESN35_09405 or bgx:ESN35_02905 or mdv:C5Q96_00430.
- 1-4-Dihydroxy-2-naphthoate + Phytyl diphosphate => Demethylphylloquinone + CO2 + PPi + 2 H+ in the cytosol. rxn04673 (EC 2.5.1.-), encoded by bpsc:BBPC_0404.
- Demethylphylloquinone + S-Adenosyl-L-methionine => Vitamin K1 + S-Adenosyl-homocysteine + H+ in the cytosol. rxn04674 (EC 2.1.1.163), encoded by stf:Ssal_02068.

Genes: stf:Ssal_02068, bgx:ESN35_09405, bgx:ESN35_02905, mdv:C5Q96_00430, bpsc:BBPC_0404, rsp:RSP_3025